One subsystem of Path2Models BMID000000141687, a genome-scale metabolic model of Rubrobacter xylanophilus (strain DSM 9941 / NBRC 16129): 39 reactions and 89 genes.
The model assigns no subsystems; reactions are grouped by the KEGG pathway of their KEGG reaction, so a group may be only a fragment of its pathway. Arrows are two-way because the pipeline did not curate directions.

1. D-fructose-1,6-bisphosphate D-glyceraldehyde-3-phosphate-lyase (glycerone-phosphate-forming), EC 4.1.2.13
   D-fructofuranose 1,6-bisphosphate(4-) ⇌ D-glyceraldehyde 3-phosphate + glycerone phosphate  (intracellular)
   Genes: Rxyl_2541 or MetaCyc_GH8O_2596_MONOMER

2. ATP:glycerone phosphotransferase, EC 2.7.1.29
   H(+) + ADP + glycerone phosphate ⇌ ATP + glycerone  (intracellular)
   Genes: Rxyl_1064 or Rxyl_1067 or MetaCyc_GH8O_1084_MONOMER or MetaCyc_GH8O_1081_MONOMER

3. ATP:D-fructose-6-phosphate 1-phosphotransferase, EC 2.7.1.11
   H(+) + D-fructofuranose 1,6-bisphosphate(4-) + ADP ⇌ ATP + beta-D-fructofuranose 6-phosphate(2-)  (intracellular)
   Genes: Rxyl_2082 or Rxyl_2588 or Rxyl_1656 or MetaCyc_GH8O_2645_MONOMER

4. D-Fructose-1,6-bisphosphate 1-phosphohydrolase, EC 3.1.3.11
   H2O + D-fructofuranose 1,6-bisphosphate(4-) ⇌ beta-D-fructofuranose 6-phosphate(2-) + phosphate  (intracellular)
   Genes: Rxyl_1656 or Rxyl_2082 or Rxyl_2588 or MetaCyc_GH8O_1690_MONOMER

5. 5,10-Methylenetetrahydromethanopterin:coenzyme-F420 oxidoreductase, EC 1.5.99.11
   H(+) + reduced coenzyme F420 + 5,10-methylenetetrahydromethanopterin(3-) ⇌ H(+) + 5-methyl-5,6,7,8-tetrahydromethanopterin + coenzyme gamma-F420-2(4-)  (intracellular)
   Genes: Rxyl_0223

6. carbon monoxide dehydrogenase/acetyl-CoA synthase (CODH/ACS), EC 1.2.7.4, 1.2.99.2, 2.1.1.245, 2.3.1.-, 2.3.1.169
   H(+) + acetyl-CoA(4-) + 5,6,7,8-tetrahydromethanopterin(3-) ⇌ CoA + 5-methyl-5,6,7,8-tetrahydromethanopterin + carbon monoxide(1+)  (intracellular)
   Genes: Rxyl_0111 or Rxyl_0113 or Rxyl_1872 or Rxyl_1874 or Rxyl_2837

7. carbon-monoxide,water:ferredoxin oxidoreductase, EC 1.2.7.4
   CO(2) + reduced ferredoxin ⇌ oxidized ferredoxin + H2O + carbon monoxide(1+)  (intracellular)
   Genes: Rxyl_0111 or Rxyl_0113 or Rxyl_1872 or Rxyl_1874 or Rxyl_2837

8. pyruvate:ferredoxin 2-oxidoreductase (CoA-acetylating), EC 1.2.7.-, 1.2.7.1
   H(+) + CO(2) + reduced ferredoxin + acetyl-CoA(4-) ⇌ CoA + oxidized ferredoxin + pyruvate  (intracellular)
   Genes: Rxyl_0920 or Rxyl_0921 or Rxyl_0348 or Rxyl_0349 or Rxyl_0350 or Rxyl_2324 or Rxyl_2325 or Rxyl_2403 or Rxyl_2404 or Rxyl_2405 or Rxyl_2549 or Rxyl_3050 or MetaCyc_GH8O_931_MONOMER or MetaCyc_GH8O_932_MONOMER

9. ATP:pyruvate,water phosphotransferase, EC 2.7.9.2
   H2O + pyruvate + ATP ⇌ 2 H(+) + AMP + phosphoenolpyruvate + phosphate  (intracellular)
   Genes: Rxyl_1574 or Rxyl_3073 or Rxyl_0913 or MetaCyc_GH8O_1604_MONOMER or MetaCyc_GH8O_3135_MONOMER

10. 2-phospho-D-glycerate hydro-lyase (phosphoenolpyruvate-forming), EC 4.2.1.11
   H2O + phosphoenolpyruvate ⇌ 2-phospho-D-glycerate  (intracellular)
   Genes: Rxyl_0912 or MetaCyc_GH8O_922_MONOMER

11. 2-Phospho-D-glycerate 2,3-phosphomutase, EC 5.4.2.1, 5.4.2.4
   3-phospho-D-glycerate ⇌ 2-phospho-D-glycerate  (intracellular)
   Genes: Rxyl_2948 or MetaCyc_GH8O_658_MONOMER or MetaCyc_GH8O_1266_MONOMER or MetaCyc_GH8O_3010_MONOMER

12. ATP:(R)-glycerate 2-phosphotransferase, EC 2.7.1.165, 2.7.1.31
   H(+) + 2-phospho-D-glycerate + ADP ⇌ D-glycerate + ATP  (intracellular)
   Genes: MetaCyc_GH8O_785_MONOMER or MetaCyc_GH8O_2914_MONOMER

13. D-Glycerate:NAD+ 2-oxidoreductase, EC 1.1.1.26, 1.1.1.29, 1.1.1.79, 1.1.1.81
   H(+) + NADH(2-) + 3-hydroxypyruvate ⇌ D-glycerate + NAD(+)  (intracellular)
   Genes: Rxyl_2854

14. (S)-malate:NAD+ oxidoreductase, EC 1.1.1.299, 1.1.1.37, 1.1.1.38
   H(+) + NADH(2-) + oxaloacetate ⇌ NAD(+) + (S)-malate  (intracellular)
   Genes: Rxyl_1290 or MetaCyc_GH8O_1308_MONOMER

15. (S)-Malate:CoA ligase (ADP-forming), EC 6.2.1.9
   CoA + ATP + (S)-malate ⇌ (S)-malyl-CoA + ADP + phosphate  (intracellular)
   Genes: MetaCyc_GH8O_1293_MONOMER

16. (3S)-3-carboxy-3-hydroxypropanoyl-CoA glyoxylate-lyase (acetyl-CoA-forming), EC 4.1.3.24
   acetyl-CoA(4-) + glyoxylate ⇌ (S)-malyl-CoA  (intracellular)
   Genes: MetaCyc_GH8O_2890_MONOMER

17. 3-Phospho-D-glycerate:NAD+ 2-oxidoreductase, EC 1.1.1.95
   H(+) + NADH(2-) + 3-phospho-hydroxypyruvate ⇌ 3-phospho-D-glycerate + NAD(+)  (intracellular)
   Genes: Rxyl_0837 or MetaCyc_GH8O_845_MONOMER

18. Formaldehyde:NAD+ oxidoreductase, EC 1.2.1.22, 1.2.1.24, 1.2.1.3, 1.2.1.32, 1.2.1.46, 1.5.1.12
   H2O + formaldehyde + NAD(+) ⇌ 2 H(+) + NADH(2-) + formate  (intracellular)
   Genes: Rxyl_0147

19. Formate:NAD+ oxidoreductase, EC 1.2.1.2
   formate + NAD(+) ⇌ NADH(2-) + CO(2)  (intracellular)
   Genes: Rxyl_2724 or Rxyl_2725 or MetaCyc_GH8O_149_MONOMER or MetaCyc_GH8O_2783_MONOMER or MetaCyc_GH8O_2784_MONOMER

20. phosphate:oxaloacetate carboxy-lyase (adding phosphate;phosphoenolpyruvate-forming), EC 4.1.1.31
   H(+) + oxaloacetate + phosphate ⇌ CO(2) + H2O + phosphoenolpyruvate  (intracellular)
   Genes: Rxyl_0680

21. formate:NADP+ oxidoreductase, EC 1.2.1.2, 1.2.1.43
   formate + NADP(+) ⇌ CO(2) + NADPH  (intracellular)
   Genes: Rxyl_2724 or Rxyl_2725

22. (2R)-O-phospho-3-sulfolactate sulfo-lyase, EC 4.4.1.19
   (2R)-2-O-phosphonato-3-sulfonatolactate(4-) ⇌ phosphoenolpyruvate + HSO(3)(-)  (intracellular)
   Genes: MetaCyc_GH8O_2618_MONOMER

23. S-(hydroxymethyl)glutathione dehydrogenase, EC 1.-.-.-, 1.1.1.284
   H(+) + NADH(2-) + S-formylglutathionate(1-) ⇌ S-(hydroxymethyl)glutathione(1-) + NAD(+)  (intracellular)
   Genes: Rxyl_3153

24. S-(hydroxymethyl)glutathione synthase, EC 4.4.1.22
   formaldehyde + glutathione ⇌ S-(hydroxymethyl)glutathione(1-)  (intracellular)

25. Hydrogen:Coenzyme F420 oxidoreductase, EC 1.12.98.1
   H(+) + reduced coenzyme F420 ⇌ H(+) + coenzyme gamma-F420-2(4-) + H2  (intracellular)
   Genes: Rxyl_0964 or MetaCyc_GH8O_975_MONOMER

26. L-glutamate:coenzyme F420-1 ligase (GDP-forming), EC 6.3.2.34
   H(+) + coenzyme F420-1(3-) + GTP + L-glutamate ⇌ H(+) + GDP(2-) + coenzyme gamma-F420-2(4-) + phosphate  (intracellular)
   Genes: Rxyl_0961

27. L-glutamate:coenzyme F420-0 ligase (GDP-forming), EC 6.3.2.31
   H(+) + F420-0(2-) + GTP + L-glutamate ⇌ H(+) + coenzyme F420-1(3-) + GDP(2-) + phosphate  (intracellular)
   Genes: Rxyl_0961

28. (R)-2-phospho-3-sulfolactate phosphohydrolase, EC 3.1.3.71
   (2R)-2-O-phosphonato-3-sulfonatolactate(4-) + H2O ⇌ (R)-3-sulfolactate + phosphate  (intracellular)
   Genes: Rxyl_0750 or Rxyl_2338 or MetaCyc_GH8O_757_MONOMER or MetaCyc_GH8O_2388_MONOMER

29. (2S)-lactyl-2-diphospho-5'-guanosine:7,8-didemethyl-8-hydroxy-5-deazariboflavin lactylphosphotransferase, EC 2.7.8.28
   H(+) + GMP(3-) + F420-0(2-) ⇌ 7,8-didemethyl-8-hydroxy-5-deazariboflavin + L-lactyl-2-diphospho-5'-guanosine  (intracellular)
   Genes: Rxyl_0958 or MetaCyc_GH8O_969_MONOMER

30. 4-hydroxyphenylpyruvate:5-amino-6-(D-ribitylamino)uracil 4-hydroxybenzyltransferase, EC 2.5.1.77
   3 H(+) + NH4(+) + 7,8-didemethyl-8-hydroxy-5-deazariboflavin + oxalate(2-) + 2 5'-deoxyadenosine + 2 L-methionine zwitterion ⇌ H(+) + 3-(4-hydroxyphenyl)pyruvate + 2 S-adenosyl-L-methionine + H2O + 5-amino-6-(D-ribitylamino)uracil  (intracellular)
   Genes: MetaCyc_GH8O_986_MONOMER

31. GTP:2-phospho-L-lactate guanylyltransferase, EC 2.7.7.68
   H(+) + (2S)-2-phospholactate + GTP ⇌ diphosphate(3-) + L-lactyl-2-diphospho-5'-guanosine  (intracellular)
   Genes: Rxyl_0959 or MetaCyc_GH8O_970_MONOMER

32. Acetate:CoA ligase (AMP-forming), EC 6.2.1.1
   diphosphate(3-) + AMP + acetyl-CoA(4-) ⇌ CoA + acetate + ATP  (intracellular)
   Genes: Rxyl_0856 or Rxyl_1704 or Rxyl_1711 or MetaCyc_GH8O_865_MONOMER or MetaCyc_GH8O_1599_MONOMER or MetaCyc_GH8O_2392_MONOMER

33. ATP:acetate phosphotransferase, EC 2.7.2.1, 2.7.2.15
   acetyl phosphate(2-) + ADP ⇌ acetate + ATP  (intracellular)
   Genes: MetaCyc_GH8O_257_MONOMER

34. O-phospho-L-serine phosphohydrolase, EC 3.1.3.2, 3.1.3.26, 3.1.3.3, 3.1.3.8
   H2O + O-phospho-L-serine ⇌ L-serine + phosphate  (intracellular)

35. L-Serine:glyoxylate aminotransferase, EC 2.6.1.45
   L-serine + glyoxylate ⇌ glycine + 3-hydroxypyruvate  (intracellular)
   Genes: Rxyl_0923 or Rxyl_0469 or Rxyl_1649 or MetaCyc_GH8O_934_MONOMER

36. 5,10-Methylenetetrahydrofolate:glycine hydroxymethyltransferase, EC 2.1.2.1
   (6R)-5,10-methylenetetrahydrofolate + H2O + glycine ⇌ L-serine + (6S)-5,6,7,8-tetrahydrofolate  (intracellular)
   Genes: Rxyl_0469 or Rxyl_1649 or Rxyl_0470 or Rxyl_0764 or Rxyl_0767 or Rxyl_3184 or MetaCyc_GH8O_474_MONOMER or MetaCyc_GH8O_1683_MONOMER

37. 5,10-methylenetetrahydromethanopterin:glycine hydroxymethyltransferase, EC 2.1.2.-, 2.1.2.1
   H2O + glycine + 5,10-methylenetetrahydromethanopterin(3-) ⇌ L-serine + 5,6,7,8-tetrahydromethanopterin(3-)  (intracellular)
   Genes: Rxyl_0469 or Rxyl_1649

38. 3-Phosphoserine:2-oxoglutarate aminotransferase, EC 2.6.1.52
   2-oxoglutarate + O-phospho-L-serine ⇌ 3-phospho-hydroxypyruvate + L-glutamate  (intracellular)

39. acetyl-CoA:phosphate acetyltransferase, EC 2.3.1.8
   CoA + acetyl phosphate(2-) ⇌ acetyl-CoA(4-) + phosphate  (intracellular)

Subsystem: Methane metabolism